Path2Models BMID000000141263: Glutathione metabolism
Organism: Yersinia pestis (strain D182038)
17 reactions and 15 genes.
The model assigns no subsystems; reactions are grouped by the KEGG pathway of their KEGG reaction, so a group may be only a fragment of its pathway. Arrows are two-way because the pipeline did not curate directions.

1. D-glucose-6-phosphate:NADP+ 1-oxidoreductase (MNXR2456_i), EC 1.1.1.49
   H(+) + 6-O-phosphono-D-glucono-1,5-lactone + NADPH ⇌ NADP(+) + beta-D-glucose 6-phosphate(2-)  (intracellular)
   Genes: YPD8_1724
   KEGG R00835, R02736

2. 6-phospho-D-gluconate:NADP+ 2-oxidoreductase (decarboxylating) (MNXR2793_i), EC 1.1.1.-, 1.1.1.44
   CO(2) + D-ribulose 5-phosphate(2-) + NADPH ⇌ 6-phosphonatooxy-D-gluconate + NADP(+)  (intracellular)
   Genes: YPD8_1575
   KEGG R01528

3. Isocitrate:NADP+ oxidoreductase (decarboxylating) (MNXR31729_i), EC 1.1.1.42
   CO(2) + 2-oxoglutarate + NADPH ⇌ NADP(+) + isocitrate(3-)  (intracellular)
   Genes: YPD8_2089
   KEGG R00267

4. glutathione:NADP+ oxidoreductase (MNXR2826_i), EC 1.6.4.2, 1.8.1.7
   H(+) + glutathione disulfide(2-) + NADPH ⇌ NADP(+) + 2 glutathione  (intracellular)
   Genes: YPD8_3501
   KEGG R00115

5. glutathione:hydrogen-peroxide oxidoreductase (MNXR2828_i), EC 1.11.1.9
   hydrogen peroxide + 2 glutathione ⇌ glutathione disulfide(2-) + 2 H2O  (intracellular)
   Genes: YPD8_1517
   KEGG R00274

6. gamma-L-glutamyl-L-cysteine:glycine ligase (ADP-forming) (MNXR2832_i), EC 6.3.2.3
   H(+) + glutathione + ADP + phosphate ⇌ glycine + ATP + L-gamma-glutamyl-L-cysteinate(1-)  (intracellular)
   Genes: YPD8_0744
   KEGG R00497

7. L-glutamate:L-cysteine gamma-ligase (ADP-forming) (MNXR32879_i), EC 6.3.2.2
   H(+) + L-gamma-glutamyl-L-cysteinate(1-) + ADP + phosphate ⇌ ATP + L-cysteine zwitterion + L-glutamate  (intracellular)
   Genes: YPD8_2888
   KEGG R00894

8. L-cysteinylglycine dipeptidase (MNXR718_i), EC 3.4.11.1, 3.4.11.2, 3.4.11.23, 3.4.13.-, 3.4.13.18, 3.4.13.3
   H2O + L-cysteinylglycine ⇌ glycine + L-cysteine zwitterion  (intracellular)
   Genes: YPD8_0891 or YPD8_3023 or YPD8_2419 or YPD8_2819
   KEGG R00899

9. R04951 (MNXR15854_i), EC 3.4.11.1, 3.4.11.2, 3.4.11.23, 3.4.13.-
   H2O + R-S-Cysteinylglycine ⇌ S-alkyl-L-cysteine + glycine  (intracellular)
   Genes: YPD8_0891 or YPD8_3023 or YPD8_2419 or YPD8_2819
   KEGG R04951

10. (5-Glutamyl)-peptide:amino-acid 5-glutamyltransferase (MNXR48635_i), EC 2.3.2.2
   H2O + R-S-Glutathione ⇌ H(+) + R-S-Cysteinylglycine + L-glutamate  (intracellular)
   Genes: YPD8_2793
   KEGG R03916

11. glutathione gamma-glutamylaminopeptidase (MNXR31648_i), EC 2.3.2.2, 3.4.11.4, 3.4.19.13
   H2O + glutathione ⇌ L-cysteinylglycine + L-glutamate  (intracellular)
   Genes: YPD8_2793
   KEGG R00494

12. glutathione:L-amino-acid 5-glutamyltransferase (MNXR54737_i), EC 2.3.2.2
   H(+) + an L-amino acid + glutathione ⇌ 5-L-glutamyl amino acid + L-cysteinylglycine  (intracellular)
   Genes: YPD8_2793
   KEGG R01262

13. RX:glutathione R-transferase (MNXR51629_i), EC 2.5.1.18
   hexyl group + R-S-Glutathione ⇌ glutathione + RX  (intracellular)
   Genes: YPD8_1463
   KEGG R03522

14. L-ornithine carboxy-lyase (putrescine-forming) (MNXR3986_i), EC 4.1.1.17
   H(+) + L-ornithinium(1+) ⇌ putrescine + CO(2)  (intracellular)
   Genes: YPD8_0721
   KEGG R00670

15. S-adenosylmethioninamine:putrescine 3-aminopropyltransferase (MNXR4892_i), EC 2.5.1.16
   H(+) + spermidine(3+) + 5'-S-methyl-5'-thioadenosine ⇌ putrescine + S-adenosylmethioninaminium  (intracellular)
   Genes: YPD8_2995
   KEGG R01920

16. S-adenosylmethioninamine:spermidine 3-aminopropyltransferase (MNXR4895_i), EC 2.5.1.16, 2.5.1.22
   H(+) + 5'-S-methyl-5'-thioadenosine + spermine(4+) ⇌ spermidine(3+) + S-adenosylmethioninaminium  (intracellular)
   Genes: YPD8_2995
   KEGG R02869

17. S-adenosylmethioninamine:cadaverine 3-aminopropyltransferase (MNXR60752_i), EC 2.5.1.16
   H(+) + 5'-S-methyl-5'-thioadenosine + aminopropylcadaverine ⇌ S-adenosylmethioninaminium + cadaverine  (intracellular)
   Genes: YPD8_2995
   KEGG R08359

Genes: YPD8_1575, YPD8_1724, YPD8_2995, YPD8_0721, YPD8_0891, YPD8_3023, YPD8_2419, YPD8_2819, YPD8_2793, YPD8_1517, YPD8_2089, YPD8_0744, YPD8_2888, YPD8_1463, YPD8_3501